SRR9220417.asm1 (Gibbons-Lab/2021_microbiome_course_data): Transport, solvent extrusion
Organism: an organism or community that the file does not name
4 reactions and 2 genes.
The model file names no subsystems; reactions are grouped by the subsystem or pathway that their identifiers have in BiGG, VMH, KEGG or MetaCyc, so a group may be only a fragment of its pathway.

- Formaldehyde [cytosol] + H+ [periplasm] -> Formaldehyde [periplasm] + H+ [cytosol]. Formaldehyde extrusion  pp, encoded by k141_66_12.
- H+ [periplasm] + Indole 3 acetate [cytosol] -> H+ [cytosol] + Indole 3 acetate [periplasm]. Indole 3 acetic acid export  periplasm, no gene assigned.
- H+ [periplasm] + Indole [cytosol] -> H+ [cytosol] + Indole [extracellular space]. Indole transport out via proton antiport  cytosolexternal, encoded by k141_10_20.
- ATP [cytosol] + H2O [cytosol] + Phenylethyl alcohol [cytosol] -> ADP [cytosol] + H+ [cytosol] + Phenylethyl alcohol [extracellular space] + Phosphate [cytosol]. Phenylethanol extrusiont via ABC system, encoded by k141_10_20.